sve_target_model_sco_complete (kaist-sbml/gem): tRNA Charging
Organism: an organism or community that the file does not name
18 reactions and 25 genes.

1. Alanyl-tRNA synthetase, EC 6.1.1.7
   L-Alanine + ATP + tRNA(Ala) → Diphosphate + L-Alanyl-tRNA(Ala) + AMP  (cytoplasm)
   Genes: SVEN_RS05360

2. Arginyl-tRNA synthetase, EC 6.1.1.19
   tRNA(Arg) + ATP + L-Arginine → Diphosphate + L-Arginyl-tRNA(Arg) + AMP  (cytoplasm)
   Genes: SVEN_RS15700

3. Aspartyl-tRNA synthetase, EC 6.1.1.12, 6.1.1.23
   L-Aspartate + ATP + tRNA(Asp) → Diphosphate + L-Aspartyl-tRNA(Asp) + AMP  (cytoplasm)
   Genes: SVEN_RS17605

4. Cysteinyl-tRNA synthetase, EC 6.1.1.15, 6.1.1.16
   tRNA(Cys) + L-Cysteine + ATP → Diphosphate + L-Cysteinyl-tRNA(Cys) + AMP  (cytoplasm)
   Genes: SVEN_RS06150 or SVEN_RS19700

5. Glycyl-tRNA synthetase, EC 6.1.1.14
   Glycine + tRNA(Gly) + ATP → Diphosphate + AMP + Glycyl-tRNA(Gly)  (cytoplasm)
   Genes: SVEN_RS11285 or SVEN_RS11290

6. Histidyl-tRNA synthetase, EC 6.1.1.21
   tRNA(His) + ATP + L-Histidine → Diphosphate + L-Histidyl-tRNA(His) + AMP  (cytoplasm)
   Genes: SVEN_RS05395

7. Isoleucyl-tRNA synthetase, EC 6.1.1.5
   L-Isoleucine + ATP + tRNA(Ile) → L-Isoleucyl-tRNA(Ile) + AMP + Diphosphate  (cytoplasm)
   Genes: SVEN_RS08505

8. Leucyl-tRNA synthetase, EC 6.1.1.4
   tRNA(Leu) + ATP + L-Leucine → Diphosphate + L-Leucyl-tRNA(Leu) + AMP  (cytoplasm)
   Genes: SVEN_RS11570

9. Lysyl-tRNA synthetase, EC 6.1.1.6
   ATP + L-Lysine + tRNA(Lys) → Diphosphate + L-Lysine-tRNA (Lys) + AMP  (cytoplasm)
   Genes: SVEN_RS15695 or SVEN_RS09005 or SVEN_RS16075

10. Methionyl-tRNA synthetase, EC 6.1.1.10
   L-Methionine + ATP + tRNA(Met) → Diphosphate + L-Methionyl-tRNA (Met) + AMP  (cytoplasm)
   Genes: SVEN_RS17565

11. Methionyl-tRNA formyltransferase, EC 2.1.2.9
   L-Methionyl-tRNA (Met) + 10-Formyltetrahydrofolate → 5,6,7,8-Tetrahydrofolate + H+ + N-Formylmethionyl-tRNA  (cytoplasm)
   Genes: SVEN_RS34940 or SVEN_RS05195

12. Phenylalanyl-tRNA synthetase, EC 6.1.1.20
   L-Phenylalanine + tRNA(Phe) + ATP → AMP + L-Phenylalanyl-tRNA(Phe) + Diphosphate  (cytoplasm)
   Genes: SVEN_RS05815 and SVEN_RS05820

13. Prolyl-tRNA synthetase, EC 6.1.1.15
   tRNA(Pro) + L-Proline + ATP → Diphosphate + AMP + L-Prolyl-tRNA(Pro)  (cytoplasm)
   Genes: SVEN_RS26570

14. Seryl-tRNA synthetase, EC 6.1.1.11
   ATP + tRNA(Ser) + L-Serine → L-Seryl-tRNA(Ser) + Diphosphate + AMP  (cytoplasm)
   Genes: SVEN_RS18450

15. Threonyl-tRNA synthetase, EC 6.1.1.3
   ATP + tRNA(Thr) + L-Threonine → L-Threonyl-tRNA(Thr) + Diphosphate + AMP  (cytoplasm)
   Genes: SVEN_RS05505

16. Tryptophanyl-tRNA synthetase, EC 6.1.1.2
   tRNA(Trp) + L-Tryptophan + ATP → Diphosphate + L-Tryptophanyl-tRNA(Trp) + AMP  (cytoplasm)
   Genes: SVEN_RS22410 or SVEN_RS15805

17. tyrosyl-tRNA synthetase, EC 6.1.1.1
   ATP + L-Tyrosine + tRNA(Tyr) → Diphosphate + L-Tyrosyl-tRNA(Tyr) + AMP  (cytoplasm)
   Genes: SVEN_RS07135

18. Valyl-tRNA synthetase, EC 6.1.1.9
   tRNA(Val) + ATP + L-Valine → Diphosphate + AMP + L-Valyl-tRNA(Val)  (cytoplasm)
   Genes: SVEN_RS08505 or SVEN_RS11810